Transport in Bacillus clausii KSM K16
Subsystem of EMBL GEMs Bacillus clausii KSM K16, a genome-scale metabolic model of Bacillus clausii KSM K16. It holds 102 reactions and 146 genes.
The model file names no subsystems; reactions are grouped by the subsystem or pathway that their identifiers have in BiGG, VMH, KEGG or MetaCyc, so a group may be only a fragment of its pathway.

1. 2  hydroxymethyl phenol transport inout via proton symport
   H+ [extracellular space] + 2 Hydroxymethyl phenol [extracellular space] <=> H+ [cytosol] + 2 Hydroxymethyl phenol [cytosol]

2. 2 Phosphoglycolate transport inout via proton symport
   H+ [extracellular space] + 2-Phosphoglycolate [extracellular space] <=> 2-Phosphoglycolate [cytosol] + H+ [cytosol]

3. 5 Methylthio D ribose transport inout via proton symport
   5-Methylthio-D-ribose [extracellular space] + H+ [extracellular space] <=> 5-Methylthio-D-ribose [cytosol] + H+ [cytosol]

4. L arabinitol transport via passive diffusion
   L Arabinitol [extracellular space] <=> L Arabinitol [cytosol]

5. N-Acetyl-D-glucosamine transport via PEP:Pyr PTS
   Phosphoenolpyruvate [cytosol] + N-Acetyl-D-glucosamine [extracellular space] => N-Acetyl-D-glucosamine 6-phosphate [cytosol] + Pyruvate [cytosol]
   Genes: WP_011248176.1 or (WP_011246923.1 and WP_011247501.1 and SR921_RS14215)

6. Agmatine/putrescine antiporter (periplasm)
   Putrescine [cytosol] + Agmatine [periplasm] <=> Agmatine [cytosol] + Putrescine [periplasm]
   Genes: WP_011246036.1

7. L-arabinose transport via ABC system, EC 3.6.3.17
   ATP [cytosol] + H2O [cytosol] + L-Arabinose [extracellular space] => ADP [cytosol] + L-Arabinose [cytosol] + H+ [cytosol] + Phosphate [cytosol]
   Genes: WP_041823599.1 or (SR921_RS17310 and WP_011248140.1 and WP_081427665.1)

8. Arbutin transport via PEPPyr PTS
   Phosphoenolpyruvate [cytosol] + Arbutin [extracellular space] => Arbutin 6-phosphate [cytosol] + Pyruvate [cytosol]
   Genes: WP_011247501.1 and SR921_RS14215 and WP_011248624.1

9. R R  butanediol transport
   R R 2 3 Butanediol [cytosol] <=> R R 2 3 Butanediol [extracellular space]

10. Butanesulfonate transport via ABC system
   ATP [cytosol] + H2O [cytosol] + Butanesulfonate [extracellular space] => ADP [cytosol] + H+ [cytosol] + Phosphate [cytosol] + Butanesulfonate [cytosol]

11. Cadmium transport out via ABC system, EC 3.6.3.46
   ATP [cytosol] + Cadmium [cytosol] + H2O [cytosol] => ADP [cytosol] + H+ [cytosol] + Phosphate [cytosol] + Cadmium [extracellular space]
   Genes: WP_011248188.1

12. Cadminum transport out via antiport
   Cadmium [cytosol] + H+ [extracellular space] + Potassium [extracellular space] => H+ [cytosol] + Potassium [cytosol] + Cadmium [extracellular space]
   Genes: WP_011248228.1

13. Oligo-cellulose (6) transport via ABC system
   ATP [cytosol] + H2O [cytosol] + Cellulose (n=6 repeating units) [extracellular space] => ADP [cytosol] + H+ [cytosol] + Phosphate [cytosol] + Cellulose (n=6 repeating units) [cytosol]

14. Choline transport via ABC system
   ATP [cytosol] + H2O [cytosol] + Choline [extracellular space] => ADP [cytosol] + Choline [cytosol] + H+ [cytosol] + Phosphate [cytosol]
   Genes: (WP_011246834.1 and WP_011246835.1) or (WP_011247871.1 and WP_011247872.1 and WP_011247873.1 and SR921_RS15885)

15. Citrate transport in via Ni complex
   Citrate [extracellular space] + H+ [extracellular space] + Nickel [extracellular space] => Citrate [cytosol] + H+ [cytosol] + Nickel [cytosol]

16. Cobalt transport via ABC system
   ATP [cytosol] + H2O [cytosol] + Co2+ [extracellular space] => ADP [cytosol] + Co2+ [cytosol] + H+ [cytosol] + Phosphate [cytosol]
   Genes: (WP_011246777.1 and WP_011246778.1) or (WP_011245043.1 and WP_011245044.1 and WP_041824254.1)

17. L-carnitine transport via ABC system
   ATP [cytosol] + H2O [cytosol] + L-Carnitine [extracellular space] => ADP [cytosol] + L-Carnitine [cytosol] + H+ [cytosol] + Phosphate [cytosol]
   Genes: (WP_011246834.1 and WP_011246835.1) or (WP_011247871.1 and WP_011247872.1 and WP_011247873.1 and SR921_RS15885)

18. Chromate transport out via proton antiport
   H+ [extracellular space] + Chromate [cytosol] => H+ [cytosol] + Chromate [extracellular space]
   Genes: WP_011245846.1 or WP_050749024.1

19. Cytosine transport in via proton symport
   Cytosine [extracellular space] + H+ [extracellular space] => Cytosine [cytosol] + H+ [cytosol]
   Genes: WP_011248154.1 or WP_011248867.1

20. Copper export via ATPase, EC 3.6.3.4
   ATP [cytosol] + Cu2+ [cytosol] + H2O [cytosol] => ADP [cytosol] + H+ [cytosol] + Phosphate [cytosol] + Cu2+ [extracellular space]
   Genes: WP_011248073.1 or WP_081427547.1

21. Cytidine transport in via proton symport
   Cytidine [extracellular space] + H+ [extracellular space] => Cytidine [cytosol] + H+ [cytosol]
   Genes: WP_011245148.1

22. Diacetyl transport out via proton antiport
   H+ [extracellular space] + Diacetyl [cytosol] => H+ [cytosol] + Diacetyl [extracellular space]

23. D-alanine transport via proton symport
   D-Alanine [extracellular space] + H+ [extracellular space] <=> D-Alanine [cytosol] + H+ [cytosol]
   Genes: WP_011246036.1 or WP_011246110.1 or WP_011248546.1 or WP_035201363.1

24. Dipeptide transport via ABC system  cgly
   ATP [cytosol] + H2O [cytosol] + Cys-Gly [extracellular space] => ADP [cytosol] + Cys-Gly [cytosol] + H+ [cytosol] + Phosphate [cytosol]
   Genes: WP_011245632.1 and WP_011245633.1 and WP_011245634.1 and WP_011245635.1

25. D-serine transport via proton symport
   H+ [extracellular space] + D-Serine [extracellular space] <=> H+ [cytosol] + D-Serine [cytosol]
   Genes: WP_011246036.1 or WP_035201363.1

26. Ethanesulfonate transport via ABC system
   ATP [cytosol] + H2O [cytosol] + Ethanesulfonate [extracellular space] => ADP [cytosol] + H+ [cytosol] + Phosphate [cytosol] + Ethanesulfonate [cytosol]

27. Iron (II) transport via ABC system
   ATP [cytosol] + H2O [cytosol] + Fe2+ [extracellular space] => ADP [cytosol] + Fe2+ [cytosol] + H+ [cytosol] + Phosphate [cytosol]
   Genes: WP_011246386.1 or WP_011248941.1 or (WP_011248323.1 and WP_011248324.1 and WP_011248325.1)

28. D-fructose transport via PEP:Pyr PTS
   Phosphoenolpyruvate [cytosol] + D-Fructose [extracellular space] => D-Fructose 1-phosphate [cytosol] + Pyruvate [cytosol]
   Genes: WP_011246122.1 or WP_011248039.1 or (WP_011246122.1 and WP_011247501.1 and SR921_RS14215)

29. Fumarate reversible transport via symport
   Fumarate [extracellular space] + H+ [extracellular space] <=> Fumarate [cytosol] + H+ [cytosol]
   Genes: WP_011248493.1 or WP_011248742.1

30. Galactitol transport via PEP:Pyr PTS
   Phosphoenolpyruvate [cytosol] + Galactitol [extracellular space] => Galactitol 1-phosphate [cytosol] + Pyruvate [cytosol]
   Genes: WP_011248184.1 and WP_011248186.1 and WP_035203081.1

31. Gamma butyrobetaine transport in via ABC system
   ATP [cytosol] + H2O [cytosol] + Gamma-butyrobetaine [extracellular space] => ADP [cytosol] + Gamma-butyrobetaine [cytosol] + H+ [cytosol] + Phosphate [cytosol]
   Genes: WP_011247871.1 and WP_011247872.1 and WP_011247873.1 and SR921_RS15885

32. D gluconate transport via proton symport
   H+ [extracellular space] + D Gluconate [extracellular space] => H+ [cytosol] + D Gluconate [cytosol]
   Genes: WP_011245895.1 or WP_011245962.1

33. D-gluconate transport via proton symport, reversible
   D-Gluconate [extracellular space] + H+ [extracellular space] <=> D-Gluconate [cytosol] + H+ [cytosol]
   Genes: WP_011245962.1

34. D-glucose transport via PEP:Pyr PTS
   Phosphoenolpyruvate [cytosol] + D-Glucose [extracellular space] => D-Glucose 6-phosphate [cytosol] + Pyruvate [cytosol]
   Genes: (WP_011245057.1 and WP_011245568.1 and WP_011246616.1) or (WP_011245057.1 and WP_011247501.1 and SR921_RS14215)

35. D-glucuronate transport via proton symport, reversible
   D-Glucuronate [extracellular space] + H+ [extracellular space] <=> D-Glucuronate [cytosol] + H+ [cytosol]
   Genes: WP_011245169.1

36. L-glutamine transport via ABC system, EC 3.6.3.21
   ATP [cytosol] + H2O [cytosol] + L-Glutamine [extracellular space] => ADP [cytosol] + L-Glutamine [cytosol] + H+ [cytosol] + Phosphate [cytosol]
   Genes: (WP_011244890.1 and WP_011244891.1 and WP_011244892.1) or (WP_011245767.1 and WP_011245768.1 and WP_011247772.1) or (WP_011245625.1 and WP_011245626.1 and SR921_RS03890 and WP_011245628.1)

37. L-glutamate transport via ABC system, EC 3.6.3.21
   ATP [cytosol] + H2O [cytosol] + L-Glutamate [extracellular space] => ADP [cytosol] + L-Glutamate [cytosol] + H+ [cytosol] + Phosphate [cytosol]
   Genes: WP_011244891.1 and WP_011244892.1

38. L glutamate transport via proton symport  reversible
   L-Glutamate [extracellular space] + H+ [extracellular space] <=> L-Glutamate [cytosol] + H+ [cytosol]
   Genes: WP_011248742.1

39. Na+/glutamate symport
   L-Glutamate [extracellular space] + Sodium [extracellular space] => L-Glutamate [cytosol] + Sodium [cytosol]
   Genes: WP_011247739.1

40. Glycine betaine transport via ABC system
   ATP [cytosol] + H2O [cytosol] + Glycine betaine [extracellular space] => ADP [cytosol] + Glycine betaine [cytosol] + H+ [cytosol] + Phosphate [cytosol]
   Genes: (WP_011246834.1 and WP_011246835.1) or (WP_011245926.1 and WP_011245927.1 and WP_011245928.1) or (WP_011247871.1 and WP_011247872.1 and WP_011247873.1 and SR921_RS15885)

41. Glycine betaine transport via proton symport, reversible
   Glycine betaine [extracellular space] + H+ [extracellular space] <=> Glycine betaine [cytosol] + H+ [cytosol]
   Genes: WP_011246470.1

42. Sn-Glycerol 3-phosphate transport via ABC system, EC 3.6.3.20
   ATP [cytosol] + H2O [cytosol] + Glycerol 3-phosphate [extracellular space] => ADP [cytosol] + Glycerol 3-phosphate [cytosol] + H+ [cytosol] + Phosphate [cytosol]
   Genes: (WP_011245214.1 and WP_011245215.1 and WP_011245216.1) or (SR921_RS07665 and WP_011248862.1 and WP_011248863.1 and WP_011248864.1)

43. Glycerol transport via uniport (facilitated diffusion)
   Glycerol [extracellular space] => Glycerol [cytosol]
   Genes: WP_011248222.1

44. Hexadecanoate transport via proton symport
   H+ [periplasm] + Hexadecanoate (n-C16:0) [periplasm] => H+ [cytosol] + Hexadecanoate (n-C16:0) [cytosol]
   Genes: WP_011248701.1

45. Hexanesulfonate transport via ABC system
   ATP [cytosol] + H2O [cytosol] + Hexanesulfonate [extracellular space] => ADP [cytosol] + H+ [cytosol] + Phosphate [cytosol] + Hexanesulfonate [cytosol]

46. L histidine reversible transport via proton symport
   H+ [extracellular space] + L-Histidine [extracellular space] <=> H+ [cytosol] + L-Histidine [cytosol]
   Genes: WP_011246036.1

47. Hydroquinone transport inout via proton symport
   H+ [extracellular space] + Hydroquinone [extracellular space] <=> H+ [cytosol] + Hydroquinone [cytosol]

48. L isoleucine reversible transport via proton symport
   H+ [extracellular space] + L-Isoleucine [extracellular space] <=> H+ [cytosol] + L-Isoleucine [cytosol]
   Genes: WP_011248834.1 or (WP_011245705.1 and WP_011245706.1)

49. Inositol transport in via proton symport
   H+ [extracellular space] + Myo-Inositol [extracellular space] <=> H+ [cytosol] + Myo-Inositol [cytosol]
   Genes: WP_011245238.1

50. Isethionate transport via ABC system
   ATP [cytosol] + H2O [cytosol] + Isethionate [extracellular space] => ADP [cytosol] + H+ [cytosol] + Phosphate [cytosol] + Isethionate [cytosol]

51. Lactose transport via ABC system (import)
   ATP [cytosol] + H2O [cytosol] + Lactose [extracellular space] => ADP [cytosol] + H+ [cytosol] + Lactose [cytosol] + Phosphate [cytosol]
   Genes: (WP_011245247.1 and WP_011245257.1 and WP_081427555.1) or (WP_011245541.1 and WP_011248280.1 and WP_081427723.1)

52. L leucine reversible transport via proton symport
   H+ [extracellular space] + L-Leucine [extracellular space] <=> H+ [cytosol] + L-Leucine [cytosol]
   Genes: WP_011248834.1 or (WP_011245705.1 and WP_011245706.1)

53. L lysine transport out via proton antiport reversible
   L-Lysine [cytosol] + H+ [extracellular space] => H+ [cytosol] + L-Lysine [extracellular space]
   Genes: WP_011246054.1

54. D malate transport in via proton symport
   H+ [extracellular space] + D-Malate [extracellular space] => H+ [cytosol] + D-Malate [cytosol]

55. Malate HNa lactate antiporter
   L-Lactate [cytosol] + Sodium [cytosol] + 2 H+ [extracellular space] + L-Malate [extracellular space] => 2 H+ [cytosol] + L-Malate [cytosol] + L-Lactate [extracellular space] + Sodium [extracellular space]
   Genes: WP_011247794.1

56. L malate reversible transport via proton symport
   H+ [extracellular space] + L-Malate [extracellular space] <=> H+ [cytosol] + L-Malate [cytosol]
   Genes: WP_011248493.1 or WP_011248742.1

57. Namalate symporter
   L-Malate [extracellular space] + Sodium [extracellular space] => L-Malate [cytosol] + Sodium [cytosol]
   Genes: WP_011245772.1

58. Maltose transport via ABC system, EC 3.6.3.19
   ATP [cytosol] + H2O [cytosol] + Maltose [extracellular space] => ADP [cytosol] + H+ [cytosol] + Maltose [cytosol] + Phosphate [cytosol]
   Genes: (WP_011245295.1 and WP_011245296.1 and WP_011248334.1) or (WP_011248358.1 and WP_035203351.1 and WP_041824827.1) or (SR921_RS07665 and WP_011248862.1 and WP_011248863.1 and WP_011248864.1)

59. Maltose transport via PEP:Pyr PTS
   Phosphoenolpyruvate [cytosol] + Maltose [extracellular space] => Maltose 6'-phosphate [cytosol] + Pyruvate [cytosol]
   Genes: WP_011247501.1 and SR921_RS14215 and WP_011248418.1

60. D-mannose transport via PEP:Pyr PTS
   Phosphoenolpyruvate [cytosol] + D-Mannose [extracellular space] => D-Mannose 6-phosphate [cytosol] + Pyruvate [cytosol]
   Genes: WP_011245307.1 and WP_011247501.1 and SR921_RS14215

61. L-methionine transport via ABC system
   ATP [cytosol] + H2O [cytosol] + L-Methionine [extracellular space] => ADP [cytosol] + H+ [cytosol] + L-Methionine [cytosol] + Phosphate [cytosol]
   Genes: (SR921_RS02810 and SR921_RS02815 and WP_011245409.1) or (WP_011247825.1 and WP_011247826.1 and WP_011247827.1)

62. L methionine S oxide transport via ABC system
   ATP [cytosol] + H2O [cytosol] + L Methionine S oxide [extracellular space] => ADP [cytosol] + H+ [cytosol] + Phosphate [cytosol] + L Methionine S oxide [cytosol]
   Genes: WP_011247825.1 and WP_011247826.1 and WP_011247827.1

63. L methionine R oxide transport via ABC system
   ATP [cytosol] + H2O [cytosol] + L methionine R oxide [extracellular space] => ADP [cytosol] + H+ [cytosol] + Phosphate [cytosol] + L methionine R oxide [cytosol]
   Genes: WP_011247825.1 and WP_011247826.1 and WP_011247827.1

64. Magnesium transport in/out via permease (no H+)
   Magnesium [extracellular space] => Magnesium [cytosol]
   Genes: mgtE

65. Manganese transport via ABC system, EC 3.6.3.35
   ATP [cytosol] + H2O [cytosol] + Mn2+ [extracellular space] => ADP [cytosol] + H+ [cytosol] + Mn2+ [cytosol] + Phosphate [cytosol]
   Genes: WP_011245971.1 or (WP_011246546.1 and WP_011246547.1) or (WP_011248793.1 and WP_011248794.1 and WP_035205826.1 and WP_035205940.1)

66. Mannitol transport via PEP:Pyr PTS
   Phosphoenolpyruvate [cytosol] + D-Mannitol [extracellular space] => D-Mannitol 1-phosphate [cytosol] + Pyruvate [cytosol]
   Genes: WP_011247501.1 and SR921_RS14215 and WP_011247771.1

67. Manganese transport in via proton symport
   H+ [extracellular space] + Mn2+ [extracellular space] => H+ [cytosol] + Mn2+ [cytosol]
   Genes: WP_041824469.1

68. Sodium proton antiporter (H:NA is 2)
   Sodium [cytosol] + 2 H+ [extracellular space] => 2 H+ [cytosol] + Sodium [extracellular space]
   Genes: WP_011247760.1

69. Ammonia ireversible transport (periplasm)
   H+ [periplasm] + Ammonium [periplasm] => H+ [cytosol] + Ammonium [cytosol]
   Genes: WP_011248762.1

70. Nitrate transport in via proton symport
   H+ [extracellular space] + Nitrate [extracellular space] => H+ [cytosol] + Nitrate [cytosol]
   Genes: WP_011246469.1

71. O-antigen unit (O5) translocase
   H+ [periplasm] + Undecaprenyl diphosphate galactose-rhamnose-mannose-abequose-acetyl [cytosol] => H+ [cytosol] + Undecaprenyl diphosphate galactose-rhamnose-mannose-abequose-acetyl [periplasm]

72. O-antigen unit (O5) translocase
   Undecaprenyl diphosphate galactose-rhamnose-mannose-abequose-acetyl [periplasm] => Undecaprenyl diphosphate galactose-rhamnose-mannose-abequose-acetyl [extracellular space]

73. Octadecanoate transport via proton symport
   H+ [periplasm] + Octadecanoate (n-C18:0) [periplasm] => H+ [cytosol] + Octadecanoate (n-C18:0) [cytosol]

74. L phenylalanine reversible transport via proton symport
   H+ [extracellular space] + L-Phenylalanine [extracellular space] <=> H+ [cytosol] + L-Phenylalanine [cytosol]
   Genes: WP_011246036.1

75. Phosphate transport via ABC system, EC 3.6.3.27
   ATP [cytosol] + H2O [cytosol] + Phosphate [extracellular space] => ADP [cytosol] + H+ [cytosol] + 2 Phosphate [cytosol]
   Genes: WP_011247431.1 or (pstB and WP_011247431.1 and pstA and pstC and WP_011247434.1)

76. Phosphate transport in/out via three Na+ symporter
   3 Sodium [extracellular space] + Phosphate [extracellular space] => 3 Sodium [cytosol] + Phosphate [cytosol]
   Genes: WP_011246512.1 or WP_011246558.1

77. L-proline transport via ABC system
   ATP [cytosol] + H2O [cytosol] + L-Proline [extracellular space] => ADP [cytosol] + H+ [cytosol] + Phosphate [cytosol] + L-Proline [cytosol]
   Genes: WP_011246834.1 and WP_011246835.1

78. Raffinose transport in via proton symport
   H+ [extracellular space] + Raffinose [extracellular space] => H+ [cytosol] + Raffinose [cytosol]

79. Salicin transport via PEP:Pyr PTS
   Phosphoenolpyruvate [cytosol] + Salicin [extracellular space] => Pyruvate [cytosol] + Salicin 6-phosphate [cytosol]
   Genes: WP_011247501.1 and SR921_RS14215 and WP_011248624.1

80. L serine reversible transport via proton symport
   H+ [extracellular space] + L-Serine [extracellular space] <=> H+ [cytosol] + L-Serine [cytosol]
   Genes: WP_011246036.1

81. Sulfate transport in via proton symport
   H+ [extracellular space] + Sulfate [extracellular space] => H+ [cytosol] + Sulfate [cytosol]
   Genes: WP_011245468.1

82. Sulfur diffusion
   Sulfur [extracellular space] <=> Sulfur [cytosol]
   Genes: none (spontaneous)

83. Sucrose transport via PEP:Pyr PTS
   Phosphoenolpyruvate [cytosol] + Sucrose [extracellular space] => Pyruvate [cytosol] + Sucrose 6-phosphate [cytosol]
   Genes: WP_011246297.1 or (WP_011245173.1 and WP_011247501.1 and SR921_RS14215) or (WP_011247501.1 and SR921_RS14215 and WP_041824186.1)

84. Sulfoacetate transport via ABC system
   ATP [cytosol] + H2O [cytosol] + Sulfoacetate [extracellular space] => ADP [cytosol] + H+ [cytosol] + Phosphate [cytosol] + Sulfoacetate [cytosol]

85. Tartrate/succinate antiporter
   Succinate [cytosol] + L-tartrate [extracellular space] <=> L-tartrate [cytosol] + Succinate [extracellular space]
   Genes: WP_011248493.1

86. Thymidine transport in via proton symport
   H+ [extracellular space] + Thymidine [extracellular space] => H+ [cytosol] + Thymidine [cytosol]
   Genes: WP_011245148.1

87. Trehalose transport via PEP:Pyr PTS, EC 2.7.1.69
   Phosphoenolpyruvate [cytosol] + Trehalose [extracellular space] => Pyruvate [cytosol] + Alpha,alpha'-Trehalose 6-phosphate [cytosol]
   Genes: WP_011246114.1 and WP_011247501.1 and SR921_RS14215

88. L tryptophan reversible transport via proton symport
   H+ [extracellular space] + L-Tryptophan [extracellular space] <=> H+ [cytosol] + L-Tryptophan [cytosol]
   Genes: WP_011246036.1

89. Tetradecanoate transport via proton symport
   H+ [periplasm] + Tetradecanoate (n-C14:0) [periplasm] => H+ [cytosol] + Tetradecanoate (n-C14:0) [cytosol]

90. L tyrosine reversible transport via proton symport
   H+ [extracellular space] + L-Tyrosine [extracellular space] <=> H+ [cytosol] + L-Tyrosine [cytosol]
   Genes: WP_011246036.1

91. Uracil transport in via proton symport
   H+ [extracellular space] + Uracil [extracellular space] => H+ [cytosol] + Uracil [cytosol]
   Genes: WP_011247180.1

92. L valine reversible transport via proton symport
   H+ [extracellular space] + L-Valine [extracellular space] <=> H+ [cytosol] + L-Valine [cytosol]
   Genes: WP_011248834.1 or (WP_011245705.1 and WP_011245706.1)

93. D-xylose transport via ABC system
   ATP [cytosol] + H2O [cytosol] + D-Xylose [extracellular space] => ADP [cytosol] + H+ [cytosol] + Phosphate [cytosol] + D-Xylose [cytosol]
   Genes: WP_011245270.1 and WP_011245272.1 and WP_041823544.1

94. Oligo-xylan ABC transport
   ATP [cytosol] + H2O [cytosol] + Xylan (4 backbone units, 1 glcur side chain) [extracellular space] => ADP [cytosol] + H+ [cytosol] + Phosphate [cytosol] + Xylan (4 backbone units, 1 glcur side chain) [cytosol]

95. Calcium efflux  via ABC system, EC 3.6.3, 3.6.3.8
   ATP [cytosol] + Calcium [cytosol] + H2O [cytosol] => ADP [cytosol] + H+ [cytosol] + Phosphate [cytosol] + Calcium [extracellular space]
   Genes: WP_011247167.1

96. Citrate transport in via Ca complex
   Calcium [extracellular space] + Citrate [extracellular space] + H+ [extracellular space] => Calcium [cytosol] + Citrate [cytosol] + H+ [cytosol]
   Genes: WP_011245520.1

97. Nitrite transport in via proton symport, reversible
   H+ [extracellular space] + Nitrite [extracellular space] <=> H+ [cytosol] + Nitrite [cytosol]
   Genes: WP_041823649.1

98. Nitrite transport out via proton antiport
   Nitrite [cytosol] + H+ [extracellular space] => H+ [cytosol] + Nitrite [extracellular space]
   Genes: WP_011245577.1 or WP_041823649.1

99. D-ribose transport via ABC system, EC 3.6.3.17
   ATP [cytosol] + H2O [cytosol] + D-Ribose [extracellular space] => ADP [cytosol] + H+ [cytosol] + Phosphate [cytosol] + D-Ribose [cytosol]
   Genes: WP_011248382.1 and WP_011248383.1 and WP_011248384.1 and WP_011248385.1

100. D ribose transport out via ABC system
   ATP [cytosol] + H2O [cytosol] + D-Ribose [cytosol] => ADP [cytosol] + H+ [cytosol] + Phosphate [cytosol] + D-Ribose [extracellular space]
   Genes: WP_011248382.1 and WP_011248383.1 and WP_011248384.1 and WP_011248385.1

101. Zinc transport out via antiport
   Zinc [cytosol] + H+ [extracellular space] + Potassium [extracellular space] => H+ [cytosol] + Potassium [cytosol] + Zinc [extracellular space]
   Genes: WP_011248228.1

102. Zinc transport via ABC system, EC 3.6.3.5
   ATP [cytosol] + H2O [cytosol] + Zinc [extracellular space] => ADP [cytosol] + H+ [cytosol] + Phosphate [cytosol] + Zinc [cytosol]
   Genes: WP_011245971.1 or (WP_011246546.1 and WP_011246547.1) or (WP_011245968.1 and WP_011245969.1 and WP_041823675.1)

Genes: WP_011248176.1, WP_011246923.1, WP_011247501.1, SR921_RS14215, WP_011246036.1, WP_041823599.1, SR921_RS17310, WP_011248140.1, WP_081427665.1, WP_011248624.1, WP_011247167.1, WP_011248188.1, WP_011248228.1, WP_011246834.1, WP_011246835.1, WP_011247871.1, WP_011247872.1, WP_011247873.1, SR921_RS15885, WP_011245520.1, WP_011246777.1, WP_011246778.1, WP_011245043.1, WP_011245044.1, WP_041824254.1, WP_011245846.1, WP_050749024.1, WP_011248154.1, WP_011248867.1, WP_011248073.1, WP_081427547.1, WP_011245148.1, WP_011246110.1, WP_011248546.1, WP_035201363.1, WP_011245632.1, WP_011245633.1, WP_011245634.1, WP_011245635.1, WP_011246386.1, WP_011248941.1, WP_011248323.1, WP_011248324.1, WP_011248325.1, WP_011246122.1, WP_011248039.1, WP_011248493.1, WP_011248742.1, WP_011248184.1, WP_011248186.1, WP_035203081.1, WP_011245895.1, WP_011245962.1, WP_011245057.1, WP_011245568.1, WP_011246616.1, WP_011245169.1, WP_011244890.1, WP_011244891.1, WP_011244892.1, WP_011245767.1, WP_011245768.1, WP_011247772.1, WP_011245625.1, WP_011245626.1, SR921_RS03890, WP_011245628.1, WP_011247739.1, WP_011245926.1, WP_011245927.1, WP_011245928.1, WP_011246470.1, WP_011245214.1, WP_011245215.1, WP_011245216.1, SR921_RS07665, WP_011248862.1, WP_011248863.1, WP_011248864.1, WP_011248222.1, WP_011248701.1, WP_011248834.1, WP_011245705.1, WP_011245706.1, WP_011245238.1, WP_011245247.1, WP_011245257.1, WP_081427555.1, WP_011245541.1, WP_011248280.1, WP_081427723.1, WP_011246054.1, WP_011247794.1, WP_011245772.1, WP_011245295.1, WP_011245296.1, WP_011248334.1, WP_011248358.1, WP_035203351.1, WP_041824827.1, WP_011248418.1, WP_011245307.1, SR921_RS02810, SR921_RS02815, WP_011245409.1, WP_011247825.1, WP_011247826.1, WP_011247827.1, mgtE, WP_011245971.1, WP_011246546.1, WP_011246547.1, WP_011248793.1, WP_011248794.1, WP_035205826.1, WP_035205940.1, WP_011247771.1, WP_041824469.1, WP_011247760.1, WP_011248762.1, WP_041823649.1, WP_011245577.1, WP_011246469.1, WP_011247431.1, pstB, pstA, pstC, WP_011247434.1, WP_011246512.1, WP_011246558.1, WP_011248382.1, WP_011248383.1, WP_011248384.1, WP_011248385.1, WP_011245468.1, WP_011246297.1, WP_011245173.1, WP_041824186.1, WP_011246114.1, WP_011247180.1, WP_011245270.1, WP_011245272.1, WP_041823544.1, WP_011245968.1, WP_011245969.1, WP_041823675.1